One subsystem of all_models_refined (auz107/DS_Lab), a genome-scale metabolic model of Aspergillus niger: 43 reactions.

reaction | equation | compartment | EC | gene rule | PMID
Long-chain-acyl-CoA dehydrogenase | Eicosanoyl-CoA + FAD → Eicos-2-enoyl-CoA + FADH2 | several | - | - | -
Enoyl-CoA hydratase | Eicos-2-enoyl-CoA + H2O ⇌ 3-hydroxyeicosanoyl-CoA | several | - | - | -
3-hydroxyacyl-CoA dehydrogenase | 3-hydroxyeicosanoyl-CoA + NAD(+) ⇌ 3-oxoeicosanoyl-CoA + NADH | several | - | - | -
3-ketoacyl-CoA thiolase | 3-oxoeicosanoyl-CoA + CoA → Acetyl-CoA + Octadecanoyl-CoA | several | - | - | -
Long-chain-acyl-CoA dehydrogenase | Octadecanoyl-CoA + FAD → Octadec-2-enoyl-CoA + FADH2 | several | - | - | -
Enoyl-CoA hydratase | Octadec-2-enoyl-CoA + H2O ⇌ 3-hydroxyoctadecanoyl-CoA | several | - | - | -
3-hydroxyacyl-CoA dehydrogenase | 3-hydroxyoctadecanoyl-CoA + NAD(+) ⇌ 3-oxooctadecanoyl-CoA + NADH | several | - | - | -
3-ketoacyl-CoA thiolase | 3-oxooctadecanoyl-CoA + CoA → Acetyl-CoA + Hexadecanoyl-CoA | several | - | - | -
Long-chain-acyl-CoA dehydrogenase | Hexadecanoyl-CoA + FAD → Hexadec-2-enoyl-CoA + FADH2 | several | - | - | -
Enoyl-CoA hydratase | Hexadec-2-enoyl-CoA + H2O ⇌ 3-hydroxyhexadecanoyl-CoA | several | - | - | -
3-hydroxyacyl-CoA dehydrogenase | 3-hydroxyhexadecanoyl-CoA + NAD(+) ⇌ 3-oxohexadecanoyl-CoA + NADH | several | - | - | -
3-ketoacyl-CoA thiolase | 3-oxohexadecanoyl-CoA + CoA → Acetyl-CoA + Tetradecanoyl-CoA | several | - | - | -
Long-chain-acyl-CoA dehydrogenase | Tetradecanoyl-CoA + FAD → Tetradec-2-enoyl-CoA + FADH2 | several | - | - | -
Enoyl-CoA hydratase | Tetradec-2-enoyl-CoA + H2O ⇌ 3-hydroxytetradecanoyl-CoA | several | - | - | -
3-hydroxyacyl-CoA dehydrogenase | 3-hydroxytetradecanoyl-CoA + NAD(+) ⇌ 3-oxotetradecanoyl-CoA + NADH | several | - | - | -
3-ketoacyl-CoA thiolase | 3-oxotetradecanoyl-CoA + CoA → Acetyl-CoA + Dodecanoyl-CoA | several | - | - | -
Long-chain-acyl-CoA dehydrogenase | Dodecanoyl-CoA + FAD → Dodec-2-enoyl-CoA + FADH2 | several | - | - | -
Enoyl-CoA hydratase | Dodec-2-enoyl-CoA + H2O ⇌ 3-hydroxydodecanoyl-CoA | several | - | - | -
3-hydroxyacyl-CoA dehydrogenase | 3-hydroxydodecanoyl-CoA + NAD(+) ⇌ 3-oxododecanoyl-CoA + NADH | several | - | - | -
3-ketoacyl-CoA thiolase | 3-oxododecanoyl-CoA + CoA → Acetyl-CoA + Decanoyl-CoA | several | - | - | -
Long-chain-acyl-CoA dehydrogenase | Decanoyl-CoA + FAD → Dec-2-enoyl-CoA + FADH2 | several | - | - | -
Enoyl-CoA hydratase | Dec-2-enoyl-CoA + H2O ⇌ 3-hydroxydecanoyl-CoA | several | - | - | -
3-hydroxyacyl-CoA dehydrogenase | 3-hydroxydecanoyl-CoA + NAD(+) ⇌ 3-oxodecanoyl-CoA + NADH | several | - | - | -
3-ketoacyl-CoA thiolase | 3-oxodecanoyl-CoA + CoA → Acetyl-CoA + Octanoyl-CoA | several | - | - | -
Long-chain-acyl-CoA dehydrogenase | Octanoyl-CoA + FAD → Oct-2-enoyl-CoA + FADH2 | several | - | - | -
Enoyl-CoA hydratase | Oct-2-enoyl-CoA + H2O ⇌ 3-hydroxyoctanoyl-CoA | several | - | - | -
3-hydroxyacyl-CoA dehydrogenase | 3-hydroxyoctanoyl-CoA + NAD(+) ⇌ 3-oxooctanoyl-CoA + NADH | several | - | - | -
3-ketoacyl-CoA thiolase | 3-oxooctanoyl-CoA + CoA → Acetyl-CoA + Hexanoyl-CoA | several | - | - | -
Acyl-CoA dehydrogenase | Hexanoyl-CoA + FAD → Hex-2-enoyl-CoA + FADH2 | several | - | - | -
Enoyl-CoA hydratase | Hex-2-enoyl-CoA + H2O ⇌ 3-hydroxyhexanoyl-CoA | several | - | - | -
3-hydroxyacyl-CoA dehydrogenase | 3-hydroxyhexanoyl-CoA + NAD(+) ⇌ 3-oxohexanoyl-CoA + NADH | several | - | - | -
3-ketoacyl-CoA thiolase | 3-oxohexanoyl-CoA + CoA → Acetyl-CoA + Butanoyl-CoA | several | - | - | -
Acyl-CoA dehydrogenase | Butanoyl-CoA + FAD → But-2-enoyl-CoA + FADH2 | several | - | - | -
Enoyl-CoA hydratase | But-2-enoyl-CoA + H2O ⇌ 3-hydroxybutanoyl-CoA | several | - | - | -
3-hydroxyacyl-CoA dehydrogenase | 3-hydroxybutanoyl-CoA + NAD(+) ⇌ Acetoacetyl-CoA + NADH | several | - | - | -
Acetyl-CoA C-acetyltransferase, acetoacetyl-CoA thiolase | Acetoacetyl-CoA + CoA → 2 Acetyl-CoA | several | - | - | -
Acyl-CoA dehydrogenase | Octanoyl-CoA + FAD → Oct-2-enoyl-CoA + FADH2 | several | - | - | -
Acyl-CoA dehydrogenase | Decanoyl-CoA + FAD → Dec-2-enoyl-CoA + FADH2 | several | - | - | -
Acyl-CoA dehydrogenase | Dodecanoyl-CoA + FAD → Dodec-2-enoyl-CoA + FADH2 | several | - | - | -
Acyl-CoA dehydrogenase | Tetradecanoyl-CoA + FAD → Tetradec-2-enoyl-CoA + FADH2 | several | - | - | -
Acyl-CoA dehydrogenase | Hexadecanoyl-CoA + FAD → Hexadec-2-enoyl-CoA + FADH2 | several | - | - | -
Acyl-CoA dehydrogenase | Octadecanoyl-CoA + FAD → Octadec-2-enoyl-CoA + FADH2 | several | - | - | -
Acyl-CoA dehydrogenase | Eicosanoyl-CoA + FAD → Eicos-2-enoyl-CoA + FADH2 | several | - | - | -

Subsystem: Oxidation of fatty acids (even numbers)